# Thiamine metabolism - Pseudoxanthomonas sp. JC1303
KEGG pathway psjc00730
Organism: Pseudoxanthomonas sp. JC1303
Genes are placed on KEGG's reference pathway by orthology. The organism may not use every step.
Only part of this genome's gene assignments is listed here.
Class: Metabolism > Metabolism of cofactors and vitamins

[Reactions]
  Thiamin monophosphate => Thiamin diphosphate. ATP + Thiamin monophosphate <=> ADP + Thiamin diphosphate (R00617, EC 2.7.4.16). Catalysed by thiamine-monophosphate kinase: thiL (ACORQU_11260).
